Path2Models BMID000000140809: Glycerolipid metabolism
Organism: Rickettsia prowazekii str. RpGvF24
1 reaction and 1 gene.
The model assigns no subsystems; reactions are grouped by the KEGG pathway of their KEGG reaction, so a group may be only a fragment of its pathway. Arrows are two-way because the pipeline did not curate directions.

- a 1,2-diacylglycerol-3-phosphate + CoA <-> 1-acyl-sn-glycerol 3-phosphate + acyl-CoA in the intracellular. acyl-CoA:1-acyl-sn-glycerol-3-phosphate 2-O-acyltransferase (EC 2.3.1.51), encoded by MA7_02270.